Oxidative Phosphorylation in Acholeplasma laidlawii PG-8A
Subsystem of KBase model GCF_000018785.1, a genome-scale metabolic model of Acholeplasma laidlawii PG-8A. It holds 6 reactions and 3 genes.
The model file names no subsystems; reactions are grouped by the subsystem or pathway that their identifiers have in BiGG, VMH, KEGG or MetaCyc, so a group may be only a fragment of its pathway.

1. NADH dehydrogenase (menaquinone-8 & 0 protons), EC 1.6.5.3
   NADH + H+ + Menaquinone 8 → NAD + Menaquinol 8  (cytosol)
   Genes: ACL_RS05120

2. quinone reductase, EC 1.6.5.2, 1.6.5.3
   NADH + H+ + 2-Demethylmenaquinone 8 → NAD + 2-Demethylmenaquinol 8  (cytosol)
   Genes: ACL_RS05120

3. NADH dehydrogenase (demethylmenaquinone-8 & 2.8 protons), EC 1.6.5.3
   NADH [cytosol] + 3.8 H+ [cytosol] + 2-Demethylmenaquinone 8 [cytosol] ⇌ NAD [cytosol] + 2.8 H+ [extracellular space] + 2-Demethylmenaquinol 8 [cytosol]
   Genes: ACL_RS03745

4. lactate oxidation, EC 1.1.2.3
   L-Lactate + Ubiquinone-8 → Pyruvate + Ubiquinol-8  (cytosol)
   Genes: ACL_RS05085

5. NADH dehydrogenase (menaquinone-8 & 2 protons), EC 1.6.5.3
   NADH [cytosol] + 3 H+ [cytosol] + Menaquinone 8 [cytosol] → NAD [cytosol] + 2 H+ [extracellular space] + Menaquinol 8 [cytosol]
   Genes: ACL_RS03745

6. L-Lactate dehydrogenase (menaquinone), EC 1.1.2.3
   L-Lactate + Menaquinone 8 → Pyruvate + Menaquinol 8  (cytosol)
   Genes: ACL_RS05085